Cysteine Metabolism in an organism or community that the file does not name
Subsystem of E. coli iJR904 (bioasp/meneco-pp), a genome-scale metabolic model of an organism or community that the file does not name. It holds 10 reactions.
The model file names no subsystems; reactions are grouped by the subsystem or pathway that their identifiers have in BiGG, VMH, KEGG or MetaCyc, so a group may be only a fragment of its pathway.

reaction | equation | compartment | EC | gene rule | PMID
AMPTASECG: Alanyl aminopeptidase (cys-gly) | Cys Gly C5H10N2O3S + H2O => cys-L + Glycine | cytosol | 3.4.11.1, 3.4.11.2, 3.4.11.23 | - | -
CYSDS: Cysteine Desulfhydrase | cys-L + H2O => Pyruvate + Hydrogen sulfide + Ammonium | cytosol | 4.4.1.1, 4.4.1.28, 4.4.1.8 | - | -
CYSS: Cysteine synthase | O-Acetyl-L-serine + Hydrogen sulfide => Acetate + H+ + cys-L | cytosol | 2.5.1.47, 2.5.1.65 | - | -
CYSDDS: D-cysteine desulfhydrase | cys-D + H2O => Pyruvate + Hydrogen sulfide + Ammonium | cytosol | 4.4.1.15 | - | -
CYSSADS: L-cysteine sulfinic acid desulfurase | 3-Sulfino-L-alanine + 2 H+ => ala-L + Sulfur dioxide | cytosol | 4.1.1.12, 4.4.1.1 | - | -
MCPST: 3-mercaptopyruvate sulfurtransferase | Hydrogen cyanide + Mercaptopyruvate => Pyruvate + Thiocyanate + H+ | cytosol | 2.8.1.2 | - | -
SADT2: Sulfate adenyltransferase | ATP C10H12N5O13P3 + GTP C10H12N5O14P3 + H2O + Sulfate => Diphosphate + Phosphate + GDP C10H12N5O11P2 + Adenosine 5'-phosphosulfate | cytosol | 2.7.7.4 | - | -
ADSK: Adenylyl-sulfate kinase | Adenosine 5'-phosphosulfate + ATP C10H12N5O13P3 => ADP C10H12N5O10P2 + H+ + 3'-Phosphoadenylyl sulfate | cytosol | 2.7.1.25 | - | -
PAPSR: Phosphoadenylyl-sulfate reductase (thioredoxin) | 3'-Phosphoadenylyl sulfate + Reduced thioredoxin => Sulfite + 2 H+ + Oxidized thioredoxin + Adenosine 3',5'-bisphosphate | cytosol | 1.8.4.8 | - | -
PAPSR2: Phosphoadenylyl-sulfate reductase (glutaredoxin) | Glutaredoxin (reduced) + 3'-Phosphoadenylyl sulfate => Sulfite + 2 H+ + Adenosine 3',5'-bisphosphate + Glutaredoxin (oxidized) | cytosol | 1.8.4.8 | - | -